AGORA 1.03 Lactobacillus antri DSM 16041: Reactions with no subsystem
Organism: Lactobacillus antri DSM 16041
8 reactions and 13 genes.

1. ATP synthase (four protons for one ATP) (ATPS4)
   ADP [cytosol] + 4 H+ [extracellular space] + phosphate [cytosol] -> ATP [cytosol] + H2O [cytosol] + 3 H+ [cytosol]
   Genes: 525309.3.peg.356 and 525309.3.peg.357 and 525309.3.peg.358 and 525309.3.peg.359 and 525309.3.peg.360 and 525309.3.peg.361 and 525309.3.peg.362 and 525309.3.peg.363

2. cytochrome oxidase bd (ubiquinol-8: 2 protons) (CYTBD)
   2 H+ [cytosol] + 0.5 O2 [cytosol] + Ubiquinol-8 [cytosol] -> H2O [cytosol] + 2 H+ [extracellular space] + Ubiquinone-8 [cytosol]
   Genes: 525309.3.peg.1005 and 525309.3.peg.1006 and 525309.3.peg.1007 and 525309.3.peg.1008

3. hydrogenase (ubiquinone-8: 2 protons) (HYD1)
   Hydrogen [cytosol] + 2 H+ [cytosol] + Ubiquinone-8 [cytosol] -> 2 H+ [extracellular space] + Ubiquinol-8 [cytosol]
   Genes: 525309.3.peg.1005

4. NADH dehydrogenase (ubiquinone-8 ) (NADH5)
   H+ + NADH + Ubiquinone-8 -> NAD+ + Ubiquinol-8  (cytosol)
   Genes: 525309.3.peg.1011

5. NADH dehydrogenase (demethylmenaquinone-8 & 0 protons) (NADH9)
   2-Demethylmenaquinone 8 + H+ + NADH -> 2-Demethylmenaquinol 8 + NAD+  (cytosol)
   Genes: 525309.3.peg.1011

6. biomass525
   0.0078094 acyl carrier protein + 0.092476 Peptidoglycan polymer (n subunits) + 0.50006 L-alanine + 0.0078094 S-Adenosyl-L-methionine + 0.28827 L-argininium(1+) + 0.23468 L-asparagine + 0.23468 L-aspartate(1-) + 40.1701 ATP + 0.0078094 calcium(2+) + 0.0078094 Chloride + 0.0078094 CoA + 0.0078094 Co2+ + 0.12988 CTP + 0.0078094 Cu2+ + 0.08898 L-cysteine + 0.011747 dATP + 0.011747 dCTP + 0.011747 dGTP + DNA replication + 0.011747 dTTP + 0.0078094 FAD + 0.0078094 Fe2+ + 0.0078094 Fe3+ + 0.25601 L-glutamine + 0.25601 L-glutamate(1-) + 0.5958 Glycine + 0.2091 GTP + 34.7965 H2O + 0.092623 L-histidine + 0.28255 L-isoleucine + 0.0078094 potassium + 0.43866 L-leucine + 0.33355 L-lysinium(1+) + 0.14934 L-methionine + 0.0078094 magnesium + 0.0078094 Mn2+ + 0.0078094 NAD+ + 0.0078094 NADP+ + 0.18056 L-phenylalanine + 0.21543 L-proline + Protein biosynthesis + 0.0078094 Pyridoxal 5-phosphate + 0.0078094 Riboflavin + RNA transcription + 0.2097 L-serine + 0.0078094 sulfate + 0.24665 L-threonine + 0.055157 L-tryptophan + 0.13425 L-tyrosine + 0.092476 Undecaprenyl diphosphate + 0.14027 UTP + 0.4116 L-valine + 0.0078094 Zinc -> 0.092476 Peptidoglycan polymer (n-1 subunits) + 40 ADP + 0.0078094 apoprotein + Produced biomass + 40 H+ + 39.9922 phosphate + 0.6024 Diphosphate  (cytosol)

7. cytochrome oxidase bd (menaquinol-8: 2 protons) (CYTBD2)
   2 H+ [cytosol] + Menaquinol 8 [cytosol] + 0.5 O2 [cytosol] -> H2O [cytosol] + 2 H+ [extracellular space] + Menaquinone 8 [cytosol]
   Genes: 525309.3.peg.1005 and 525309.3.peg.1006

8. NADH dehydrogenase (menaquinone-8 & 0 protons) (NADH10)
   H+ + Menaquinone 8 + NADH -> Menaquinol 8 + NAD+  (cytosol)
   Genes: 525309.3.peg.1011

Genes: 525309.3.peg.356, 525309.3.peg.357, 525309.3.peg.358, 525309.3.peg.359, 525309.3.peg.360, 525309.3.peg.361, 525309.3.peg.362, 525309.3.peg.363, 525309.3.peg.1005, 525309.3.peg.1006, 525309.3.peg.1007, 525309.3.peg.1008, 525309.3.peg.1011